Path2Models BMID000000140458: Glycerophospholipid metabolism
Organism: Pseudomonas putida S16
20 reactions and 43 genes.
The model assigns no subsystems; reactions are grouped by the KEGG pathway of their KEGG reaction, so a group may be only a fragment of its pathway. Arrows are two-way because the pipeline did not curate directions.

reaction | equation | compartment | EC | gene rule | PMID
CDP-diacylglycerol:L-serine 3-phosphatidyltransferase | H(+) + CMP + 3-sn-phosphatidyl-L-serine <=> a CDP-diacylglycerol + L-serine | intracellular | 2.7.8.8 | PPS_3171 or PPS_4520 or MetaCyc_GH0R_772_MONOMER or MetaCyc_GH0R_776_MONOMER or MetaCyc_GH0R_3129_MONOMER or MetaCyc_GH0R_4462_MONOMER | -
CTP:phosphatidate cytidyltransferase | H(+) + diphosphate(3-) + a CDP-diacylglycerol <=> H(+) + a 1,2-diacylglycerol-3-phosphate + CTP(3-) | intracellular | 2.7.7.41 | PPS_1191 or PPS_4500 or MetaCyc_GH0R_1177_MONOMER or MetaCyc_GH0R_4442_MONOMER | -
acyl-CoA:1-acyl-sn-glycerol-3-phosphate 2-O-acyltransferase | a 1,2-diacylglycerol-3-phosphate + CoA <=> 1-acyl-sn-glycerol 3-phosphate + acyl-CoA | intracellular | 2.3.1.51 | PPS_0021 or PPS_1485 or PPS_4306 or MetaCyc_GH0R_1471_MONOMER | -
acyl-CoA:sn-glycerol-3-phosphate 1-O-acyltransferase | CoA + 1-acyl-sn-glycerol 3-phosphate <=> acyl-CoA + sn-glycerol 3-phosphate(2-) | intracellular | 2.3.1.15 | PPS_0387 or PPS_1171 or PPS_1545 or MetaCyc_GH0R_383_MONOMER or MetaCyc_GH0R_1157_MONOMER or MetaCyc_GH0R_1531_MONOMER | -
sn-Glycero-3-phosphoethanolamine glycerophosphohydrolase | H2O + sn-glycero-3-phosphoethanolamine zwitterion <=> H(+) + ethanolamine + sn-glycerol 3-phosphate(2-) | intracellular | 3.1.4.2, 3.1.4.46 | PPS_1719 | -
ethanolamine ammonia-lyase (acetaldehyde-forming) | NH4(+) + acetaldehyde <=> ethanolamine | intracellular | 4.3.1.7 | PPS_0538 or PPS_0539 or MetaCyc_GH0R_534_MONOMER or MetaCyc_GH0R_535_MONOMER | -
L-1-phosphatidylethanolamine:L-serine phosphatidyltransferase | ethanolamine + 3-sn-phosphatidyl-L-serine <=> sn-glycero-3-phosphoethanolamine zwitterion + L-serine | intracellular | 2.7.8.29 | PPS_4751 | -
Phsophatidyl-L-serine carboxy-lyase | H(+) + 3-sn-phosphatidyl-L-serine <=> CO(2) + sn-glycero-3-phosphoethanolamine zwitterion | intracellular | 4.1.1.65 | PPS_4751 or MetaCyc_GH0R_4693_MONOMER | -
sn-Glycerol-3-phosphate:NAD+ 2-oxidoreductase | H(+) + NADH(2-) + glycerone phosphate <=> sn-glycerol 3-phosphate(2-) + NAD(+) | intracellular | 1.1.1.261, 1.1.1.8, 1.1.1.94 | PPS_3569 | -
sn-Glycerol-3-phosphate:NADP+ 2-oxidoreductase | H(+) + NADPH + glycerone phosphate <=> NADP(+) + sn-glycerol 3-phosphate(2-) | intracellular | 1.1.1.261, 1.1.1.94 | PPS_3569 or MetaCyc_GH0R_3523_MONOMER or MetaCyc_GH0R_4132_MONOMER | -
sn-Glycerol-3-phosphate:(acceptor) 2-oxidoreductase | H(+) + sn-glycerol 3-phosphate(2-) + FAD <=> H(+) + FADH2 + glycerone phosphate | intracellular | 1.1.5.3, 1.1.99.5 | PPS_4182 | -
Phosphatidylglycerophosphate phosphohydrolase | H2O + 3-(3-sn-phosphatidyl)-sn-glycerol 1-phosphate <=> sn-glycerol 3-phosphate(2-) + phosphate | intracellular | 3.1.3.27 | PPS_0517 or MetaCyc_GH0R_513_MONOMER | -
sn-Glycero-3-phosphocholine glycerophosphohydrolase | H2O + L-alpha-glycerophosphocholine <=> H(+) + sn-glycerol 3-phosphate(2-) + choline | intracellular | 3.1.4.2, 3.1.4.46 | PPS_1719 | -
CDP-diacylglycerol:sn-glycerol-3-phosphate 3-phosphatidyltransferase | H(+) + CMP + 3-(3-sn-phosphatidyl)-sn-glycerol 1-phosphate <=> a CDP-diacylglycerol + sn-glycerol 3-phosphate(2-) | intracellular | 2.7.8.5 | PPS_3494 or PPS_4495 or MetaCyc_GH0R_3452_MONOMER | -
CDP-diacylglycerol:phosphatidylglycerol 3-phosphatidyltransferase | H(+) + CMP + a cardiolipin <=> a CDP-diacylglycerol + sn-glycerol 3-phosphate(2-) | intracellular | 2.7.8.-, 2.7.8.5 | PPS_2710 or PPS_5213 or MetaCyc_GH0R_5151_MONOMER | -
R07390 | alditol + a cardiolipin <=> 2 sn-glycerol 3-phosphate(2-) | intracellular | 2.7.8.- | PPS_2710 or PPS_5213 or MetaCyc_GH0R_2672_MONOMER or MetaCyc_GH0R_5151_MONOMER | -
ATP:1,2-diacylglycerol 3-phosphotransferase | H(+) + a 1,2-diacylglycerol-3-phosphate + ADP <=> ATP + 1,2-diacyl-sn-glycerol | intracellular | 2.7.1.107 | PPS_1288 or MetaCyc_GH0R_1274_MONOMER | -
1,2-diacyl-sn-glycerol 3-phosphate phosphohydrolase | 1,2-diacyl-sn-glycerol + phosphate <=> a 1,2-diacylglycerol-3-phosphate + H2O | intracellular | 3.1.3.4, 3.1.3.81 | PPS_1288 | -
CTP:1,2-diacyl-sn-glycerol 3-phosphotransferase | H(+) + a 1,2-diacylglycerol-3-phosphate + CDP <=> 1,2-diacyl-sn-glycerol + CTP(3-) | intracellular | 2.7.1.174 | PPS_1288 | -
R02744 | H2O + 2-acylglycerophosphocholine <=> H(+) + L-alpha-glycerophosphocholine + fatty acid anion | intracellular | 3.1.1.5 | MetaCyc_GH0R_4438_MONOMER | -